Cardiolipin Biosynthesis CL(10:0/i-15:0/20:0/20:0) (SMP0181472, PW183164)

Organism: Homo sapiens
Category: Metabolic

Summary
Cardiolipin (CL) is an important component of the inner mitochondrial membrane where it constitutes about 20% of the total lipid composition. It is essential for the optimal function of numerous enzymes that are involved in mitochondrial energy metabolism (Wikipedia). Cardiolipin biosynthesis occurs mainly in the mitochondria, but there also exists an alternative synthesis route for CDP-diacylglycerol that takes place in the endoplasmic reticulum. This second route may supplement this pathway. All membrane-localized enzymes are coloured dark green in the image. First, dihydroxyacetone phosphate (or glycerone phosphate) from glycolysis is used by the cytosolic enzyme glycerol-3-phosphate dehydrogenase [NAD(+)] to synthesize sn-glycerol 3-phosphate. Second, the mitochondrial outer membrane enzyme glycerol-3-phosphate acyltransferase esterifies an acyl-group to the sn-1 position of sn-glycerol 3-phosphate to form 1-acyl-sn-glycerol 3-phosphate (lysophosphatidic acid or LPA). Third, the enzyme 1-acyl-sn-glycerol-3-phosphate acyltransferase converts LPA into phosphatidic acid (PA or 1,2-diacyl-sn-glycerol 3-phosphate) by esterifying an acyl-group to the sn-2 position of the glycerol backbone. PA is then transferred to the inner mitochondrial membrane to continue cardiolipin synthesis. Fourth, magnesium-dependent phosphatidate cytidylyltransferase catalyzes the conversion of PA into CDP-diacylglycerol. Fifth, CDP-diacylglycerol--glycerol-3-phosphate 3-phosphatidyltransferase synthesizes phosphatidylglycerophosphate (PGP). Sixth, phosphatidylglycerophosphatase and protein-tyrosine phosphatase dephosphorylates PGP to form phosphatidylglycerol (PG). Last, cardiolipin synthase catalyzes the synthesis of cardiolipin by transferring a phosphatidyl group from a second CDP-diacylglycerol to PG. It requires a divalent metal cation cofactor.

Reactions among these elements
1. Dihydroxyacetone phosphate + NADH => Glycerol 3-phosphate + NAD; catalysed by Glycerol-3-phosphate dehydrogenase [NAD(+)], cytoplasmic (GPD1)
2. Decanoyl-CoA + Glycerol 3-phosphate => Coenzyme A + LysoPA(10:0/0:0); catalysed by Glycerol-3-phosphate acyltransferase (GPAM), glycerol-3-phosphate acyltransferase
3. LysoPA(10:0/0:0) + Isopentadecanoyl-CoA => Coenzyme A + PA(10:0/i-15:0); catalysed by 1-Acyl-sn-glycerol-3-phosphate acyltransferase epsilon

Proteins
Glycerol-3-phosphate dehydrogenase [NAD(+)], cytoplasmic (GPD1, P21695); 1-Acyl-sn-glycerol-3-phosphate acyltransferase epsilon (AGPAT5, Q9NUQ2); Phosphatidate cytidylyltransferase 2 (CDS2, O95674); CDP-diacylglycerol--glycerol-3-phosphate 3-phosphatidyltransferase, mitochondrial (PGS1, Q32NB8); Phosphatidylglycerophosphatase and protein-tyrosine phosphatase 1 (PTPMT1, Q8WUK0); Cardiolipin synthase (CRLS1, Q9UJA2); Glycerol-3-phosphate acyltransferase

Genes in the diagram
GPAM

Metabolites
CDP-DG(20:0/20:0); Coenzyme A; Cytidine monophosphate; Cytidine triphosphate; Decanoyl-CoA; Dihydroxyacetone phosphate; Glycerol 3-phosphate; Hydrogen Ion; Isopentadecanoyl-CoA; LysoPA(10:0/0:0); NAD; NADH; PA(10:0/i-15:0); PG(16:0/16:0); Phosphate; Pyrophosphate; Water

References
PMID 16678169, PMID 21173190, PMID 22409430, PMID 16460752, PMID 24549054, PMID 7772607, PMID 14702039, PMID 17974005